De Novo Triacylglycerol Biosynthesis TG(18:1(11Z)/20:5(5Z,8Z,11Z,14Z,17Z)/20:4(8Z,11Z,14Z,17Z)) (SMP0154946)

Organism: Bos taurus
Category: Metabolite Pathway / Metabolic
Propagated by homology from SMP0022097

Description:
A triglyceride (TG, triacylglycerol, TAG, or triacylglyceride) is an ester derived from glycerol and three fatty acids. Triglycerides are the main constituents of body fat in humans and other animals, as well as vegetable fat. They are also present in the blood to enable the bidirectional transference of adipose fat and blood glucose from the liver, and are a major component of human skin oils. (Wikipedia) De novo biosynthesis of triglycerides is also known as the phosphatidic acid pathway, and it is mainly associated with the liver and adipose tissue. All membrane-localized enzymes are coloured dark green in the image. First, dihydroxyacetone phosphate (or glycerone phosphate) from glycolysis is used by the cytosolic enzyme glycerol-3-phosphate dehydrogenase [NAD(+)] to synthesize sn-glycerol 3-phosphate. Second, the mitochondrial outer membrane enzyme glycerol-3-phosphate acyltransferase esterifies an acyl-group to the sn-1 position of sn-glycerol 3-phosphate to form 1-acyl-sn-glycerol 3-phosphate (lysophosphatidic acid or LPA). The next three steps are localized to the endoplasmic reticulum membrane. The enzyme 1-acyl-sn-glycerol-3-phosphate acyltransferase converts LPA into phosphatidic acid (1,2-diacyl-sn-glycerol 3-phosphate) by esterifying an acyl-group to the sn-2 position of the glycerol backbone. Next, magnesium-dependent phosphatidate phosphatase catalyzes the conversion of phosphatidic acid into diacylglycerol. Last, the enzyme diacylglycerol O-acyltransferase synthesizes triacylglycerol from diacylglycerol and a fatty acyl-CoA.

Reactions among these elements:
1. Dihydroxyacetone phosphate + NADH => Glycerol 3-phosphate + NAD; catalysed by Glycerol-3-phosphate dehydrogenase [NAD(+)], cytoplasmic (GPD1)
2. cis-Vaccenoyl-CoA + Glycerol 3-phosphate => Coenzyme A + LysoPA(18:1(11Z)/0:0); catalysed by Glycerol-3-phosphate acyltransferase (GNPAT), glycerol-3-phosphate acyltransferase
3. LysoPA(18:1(11Z)/0:0) + Eicosapentaenoyl-CoA => Coenzyme A + PA(18:1(11Z)/20:5(5Z,8Z,11Z,14Z,17Z)); catalysed by 1-Acyl-sn-glycerol-3-phosphate acyltransferase (AGPAT1)
4. PA(18:1(11Z)/20:5(5Z,8Z,11Z,14Z,17Z)) + Water => DG(18:1(11Z)/20:5(5Z,8Z,11Z,14Z,17Z)/0:0) + Phosphate; catalysed by Phosphatidate phosphatase
5. DG(18:1(11Z)/20:5(5Z,8Z,11Z,14Z,17Z)/0:0) + Eicosatetraenoyl-CoA => TG(18:1(11Z)/20:5(5Z,8Z,11Z,14Z,17Z)/20:4(8Z,11Z,14Z,17Z)) + Coenzyme A; catalysed by Diacylglycerol O-acyltransferase

Proteins:
Glycerol-3-phosphate dehydrogenase [NAD(+)], cytoplasmic (GPD1, Q5EA88)

Metabolites:
cis-Vaccenoyl-CoA; Coenzyme A; DG(18:1(11Z)/20:5(5Z,8Z,11Z,14Z,17Z)/0:0); Dihydroxyacetone phosphate; Eicosapentaenoyl-CoA; Eicosatetraenoyl-CoA; Glycerol 3-phosphate; Hydrogen Ion; LysoPA(18:1(11Z)/0:0); NAD; NADH; PA(18:1(11Z)/20:5(5Z,8Z,11Z,14Z,17Z)); Phosphate; TG(18:1(11Z)/20:5(5Z,8Z,11Z,14Z,17Z)/20:4(8Z,11Z,14Z,17Z)); Water

References:
PMID 16305752, PMID 16276094, PMID 11860120, PMID 19393038, PMID 11827942, PMID 12077321